One subsystem of GCF_022845735.1 (pascalaldo/bigg_models_data), a genome-scale metabolic model of an organism or community that the file does not name: 10 reactions and 8 genes.
The model file names no subsystems; reactions are grouped by the subsystem or pathway that their identifiers have in BiGG, VMH, KEGG or MetaCyc, so a group may be only a fragment of its pathway.

reaction | equation | compartment | EC | gene rule | PMID
Alcohol dehydrogenase (butanol) NADP depnedent | Butanol + NADP+ -> Butanal + H+ + NADPH | cytosol | 1.1.1.-, 1.1.1.1, 1.1.1.188, 1.1.1.2, 1.1.1.21 | CLOINNGCF_022845735_16900 | -
R R  butanediol dehydrogenase | R R 2 3 Butanediol + NAD+ <-> R Acetoin + H+ + NADH | cytosol | 1.1.1.4 | CLOINNGCF_022845735_24735 or CLOINNGCF_022845735_24955 | -
Acetoin dehydrogenase | R Acetoin + NAD+ -> Diacetyl + H+ + NADH | cytosol | 1.1.1.303 | CLOINNGCF_022845735_24715 | -
ACTD_1 | Diacetyl + NADH + H+ -> R Acetoin + NAD+ | cytosol | - | CLOINNGCF_022845735_16825 | -
Acetoin dehydrogenase | R Acetoin + NADP+ -> Diacetyl + H+ + NADPH | cytosol | - | CLOINNGCF_022845735_24715 | -
SAOR | Diacetyl + NADH + H+ -> S-acetoin + NAD+ | cytosol | - | CLOINNGCF_022845735_16825 | -
ARSR | R Acetoin <-> S-acetoin | cytosol | - | - | -
3-Hydroxybutanoyl-CoA:NADP+ oxidoreductase | Acetoacetyl-CoA + H+ + NADPH <-> (S)-3-Hydroxybutanoyl-CoA + NADP+ | cytosol | 1.1.1.157, 1.1.1.35 | CLOINNGCF_022845735_13860 | -
HCO3 equilibration reaction | CO2 + H2O <-> H+ + Bicarbonate | cytosol | 4.2.1.1 | CLOINNGCF_022845735_14685 (can also be spontaneous) | -
T2ECR | Crotonoyl-CoA + H+ + NADPH -> Butanoyl-CoA + NADP+ | cytosol | - | CLOINNGCF_022845735_13875 | -

Genes: CLOINNGCF_022845735_24715, CLOINNGCF_022845735_16825, CLOINNGCF_022845735_16900, CLOINNGCF_022845735_24735, CLOINNGCF_022845735_24955, CLOINNGCF_022845735_13860, CLOINNGCF_022845735_14685, CLOINNGCF_022845735_13875

Subsystem: Butanoate metabolism